# Biosynthesis of nucleotide sugars - Chlamydia trachomatis D-LC
KEGG pathway ctf01250
Organism: Chlamydia trachomatis D-LC (Prokaryotes > Bacteria > Chlamydiota > Chlamydia)
The steps and any description are KEGG's general ones. This genome's genes are matched to them by orthology.
Class: Pathway map

[UDP-MurNAc biosynthesis, Fru-6P => UDP-MurNAc (module M00995, complete in this genome)]
Step 1: D-Fructose 6-phosphate => D-Glucosamine 6-phosphate. L-Glutamine + D-Fructose 6-phosphate <=> L-Glutamate + D-Glucosamine 6-phosphate (R00768, EC 2.6.1.16). Catalysed by glutamine---fructose-6-phosphate transaminase (isomerizing): glmS (CTDLC_0816).
Step 2: D-Glucosamine 6-phosphate => alpha-D-Glucosamine 1-phosphate. alpha-D-Glucosamine 1-phosphate <=> D-Glucosamine 6-phosphate (R02060, EC 5.4.2.10). Catalysed by phosphoglucosamine mutase: glmM (CTDLC_0815).
Step 3: alpha-D-Glucosamine 1-phosphate => N-Acetyl-alpha-D-glucosamine 1-phosphate. Acetyl-CoA + alpha-D-Glucosamine 1-phosphate <=> CoA + N-Acetyl-alpha-D-glucosamine 1-phosphate (R05332, EC 2.3.1.157). Catalysed by bifunctional UDP-N-acetylglucosamine pyrophosphorylase / glucosamine-1-phosphate N-acetyltransferase: glmU (CTDLC_0629).
Step 4: N-Acetyl-alpha-D-glucosamine 1-phosphate => UDP-N-acetyl-alpha-D-glucosamine. UTP + N-Acetyl-alpha-D-glucosamine 1-phosphate <=> Diphosphate + UDP-N-acetyl-alpha-D-glucosamine (R00416, EC 2.7.7.23). Catalysed by UDP-N-acetylglucosamine/UDP-N-acetylgalactosamine diphosphorylase: CTDLC_0715; bifunctional UDP-N-acetylglucosamine pyrophosphorylase / glucosamine-1-phosphate N-acetyltransferase: glmU.
Step 5: UDP-N-acetyl-alpha-D-glucosamine => UDP-N-acetyl-3-(1-carboxyvinyl)-D-glucosamine. Phosphoenolpyruvate + UDP-N-acetyl-alpha-D-glucosamine <=> UDP-N-acetyl-3-(1-carboxyvinyl)-D-glucosamine + Orthophosphate (R00660, EC 2.5.1.7). Catalysed by UDP-N-acetylglucosamine 1-carboxyvinyltransferase: murA (CTDLC_0455).
Step 6: UDP-N-acetyl-3-(1-carboxyvinyl)-D-glucosamine => UDP-N-acetylmuramate. UDP-N-acetylmuramate + NAD+ <=> UDP-N-acetyl-3-(1-carboxyvinyl)-D-glucosamine + NADH + H+ (R03191, EC 1.3.1.98). Catalysed by UDP-N-acetylmuramate dehydrogenase: murB (CTDLC_0831). Alternatively: UDP-N-acetylmuramate + NADP+ <=> UDP-N-acetyl-3-(1-carboxyvinyl)-D-glucosamine + NADPH + H+ (R03192, EC 1.3.1.98). Catalysed by UDP-N-acetylmuramate dehydrogenase: murB.

[CMP-KDO biosynthesis, ribulose-5P => CMP-KDO (module M00063, partly present)]
Step 1: D-Ribulose 5-phosphate => D-Arabinose 5-phosphate. D-Arabinose 5-phosphate <=> D-Ribulose 5-phosphate (R01530, EC 5.3.1.13). Catalysed by arabinose-5-phosphate isomerase: yrbH (CTDLC_0399).
Step 2: D-Arabinose 5-phosphate => 3-Deoxy-D-manno-octulosonate 8-phosphate. 3-Deoxy-D-manno-octulosonate 8-phosphate + Orthophosphate <=> Phosphoenolpyruvate + D-Arabinose 5-phosphate + H2O (R03254, EC 2.5.1.55). Catalysed by 2-dehydro-3-deoxyphosphooctonate aldolase (KDO 8-P synthase): kdsA (CTDLC_0655).
Step 3: 3-Deoxy-D-manno-octulosonate 8-phosphate => 3-Deoxy-D-manno-octulosonate. Reaction R03350. No gene is listed for this step.
Step 4: 3-Deoxy-D-manno-octulosonate => CMP-3-deoxy-D-manno-octulosonate. CTP + 3-Deoxy-D-manno-octulosonate <=> Diphosphate + CMP-3-deoxy-D-manno-octulosonate (R03351, EC 2.7.7.38). Catalysed by 3-deoxy-manno-octulosonate cytidylyltransferase (CMP-KDO synthetase): kdsB (CTDLC_0182).

[Further reactions]
- D-Mannose 6-phosphate <=> D-Mannose 1-phosphate (R01818, EC 5.4.2.8). Catalysed by phosphomannomutase: mrsA_1 (CTDLC_0295).
- N-Acetyl-alpha-D-galactosamine 1-phosphate => UDP-N-acetyl-D-galactosamine. UTP + N-Acetyl-alpha-D-galactosamine 1-phosphate <=> Diphosphate + UDP-N-acetyl-D-galactosamine (R10183, EC 2.7.7.83). Catalysed by UDP-N-acetylglucosamine/UDP-N-acetylgalactosamine diphosphorylase: CTDLC_0715.
- D-Glucose 1-phosphate => ADP-glucose. ATP + D-Glucose 1-phosphate <=> Diphosphate + ADP-glucose (R00948, EC 2.7.7.27). Catalysed by glucose-1-phosphate adenylyltransferase: glgC (CTDLC_0489).
- alpha-D-Glucose 6-phosphate <=> D-Fructose 6-phosphate (R13199, EC 5.3.1.9). Catalysed by glucose-6-phosphate isomerase: pgi (CTDLC_0378).

[Modules complete in this genome]
- UDP-GlcNAc biosynthesis, prokaryotes, Fru-6P => UDP-GlcNAc (M00909)
- UDP-MurNAc biosynthesis, Fru-6P => UDP-MurNAc (M00995)
